Cardiolipin Biosynthesis CL(12:0/14:1(9Z)/20:0/26:1(9Z)) (SMP0005961, PW006759)

Organism: Saccharomyces cerevisiae
Category: Metabolic

Description
The biosynthesis of cardiolipin (CL) begins in the endoplasmic reticulum. Glycerone phosphate interacts with an NADPH resulting in the release of NADP and glycerol 3-phosphate. Glycerol 3-phosphate reacts with glycerol-3-phosphate O-acyltransferase resulting in the release of 1-acyl-sn-glycerol 3-phosphate (lysophosphatidic acid or LysoPA). The resulting compound reacts with an acyl-CoA via lysophosphatidate acyltransferase, resulting in the release of a phosphatidic acid (PA or 1,2-diacyl-sn-glycerol 3-phosphate). Phosphatidic acid is transported to the mitochondrial outer membrane. Once in, it gets transported into the mitochondrial inner membrane. The phosphatidic acid reacts with cytidine triphosphate through a phosphatidate cytidyltransferase resulting in the release of a CDP-diacylglycerol (CDP-DG). The resulting compound reacts with a glycerol 3-phosphate through a CDP-diacylglycerol-glycerol-3-phosphate 3-phosphatidyltransferase resulting in the release of cytidine monophosphate and phosphatidylglycerophosphate (PGP). PGP reacts with phosphatidylglycerophosphatase GEP4 resulting in the release of phosphatidylglycerol (PG). PG reacts with a CDP-DG through a cardiolipin synthase resulting in the release of CL and cytidine monophosphate. Cardiolipin remodelling begins with the removal of an acyl chain to form 1-monolysocardiolipin (1-MLCL) via the lipase Cld1p. This is followed by the enzyme Taz1p transferring an acyl chain from a phospholipid (e.g. phosphatidylcholine) to reform cardiolipin.

Steps
1. Hydrogen Ion + Glycerone phosphate + NADPH => NADP + Glycerol 3-phosphate
2. (2E)-Hexadecenoyl-CoA + Glycerol 3-phosphate => Coenzyme A + 1-palmitoylglycerol 3-phosphate; catalysed by Glycerol-3-phosphate O-acyltransferase (GPT2, SCT1)
3. Palmityl-CoA + 1-palmitoylglycerol 3-phosphate => Coenzyme A + PA(12:0/14:1(9Z)); catalysed by oleoyl-CoA: lysophosphatidate acyltransferase (LOA1, ALE1, TGL4, SLC1, TGL5)
4. Transport: PA(12:0/14:1(9Z)) [Mitochondrial Outer Membrane] => PA(12:0/14:1(9Z)) [Inner Membrane]; transporter: Ups1/Mdm35p heterodimer (UPS1, MDM35)
5. Transport: PA(12:0/14:1(9Z)) [Endoplasmic Reticulum] => PA(12:0/14:1(9Z)) [Mitochondrial Outer Membrane]; transporter: ERMES COMPLEX (MMM1, MDM12, MDM10, MDM34)
6. PA(12:0/14:1(9Z)) + Cytidine triphosphate + Hydrogen Ion => CDP-DG(12:0/14:1(9Z)) + Pyrophosphate; catalysed by Phosphatidate cytidylyltransferase (CDS1, TAM41); EC 2.7.7.41
7. CDP-DG(12:0/14:1(9Z)) + Glycerol 3-phosphate => Cytidine monophosphate + PGP(16:0/16:0) + Hydrogen Ion; catalysed by CDP-diacylglycerol--glycerol-3-phosphate 3-phosphatidyltransferase (PGS1); EC 2.7.8.5
8. Water + PGP(16:0/16:0) => PG(16:0/16:0) + Phosphate; catalysed by Phosphatidylglycerophosphatase GEP4, mitochondrial (GEP4); EC 3.1.3.27
9. PG(16:0/16:0) + CDP-DG(20:0/26:1(9Z)) => Cytidine monophosphate + Hydrogen Ion + CL(12:0/14:1(9Z)/20:0/26:1(9Z)); catalysed by Cardiolipin synthase (CMP-forming) (CRD1); EC 2.7.8.41
10. CL(12:0/14:1(9Z)/20:0/26:1(9Z)) => CL(12:0/14:1(9Z)/20:0/26:1(9Z)) (the change is not specified)
11. CL(12:0/14:1(9Z)/20:0/26:1(9Z)) => 1-MLCL(0:0/12:0/14:1(9Z)/20:0); catalysed by lipase Cldp1 (CENPK1137D_3078)
12. 1-MLCL(0:0/12:0/14:1(9Z)/20:0) => 2-MLCL(12:0/14:1(9Z)/20:0/0:0)
13. 2-MLCL(12:0/14:1(9Z)/20:0/0:0) => 2-MLCL(12:0/14:1(9Z)/20:0/0:0) (the change is not specified)
14. 2-MLCL(12:0/14:1(9Z)/20:0/0:0) => CL(12:0/14:1(9Z)/20:0/26:1(9Z)); catalysed by transacylase Taz1p (CENPK1137D_1833)

Proteins
Glycerol-3-phosphate O-acyltransferase 2 (GPT2, P36148); Glycerol-3-phosphate O-acyltransferase 1 (SCT1, P32784); acyl-CoA:lyso-phospholipid acyltransferase (ALE1, Q08548); Probable 1-acyl-sn-glycerol-3-phosphate acyltransferase (SLC1, P33333); Lipase 4 (TGL4, P36165); Lysophosphatidic acid:oleoyl-CoA acyltransferase 1 (LOA1, Q06508); Lipase 5 (TGL5, Q12043); CDP-diacylglycerol--glycerol-3-phosphate 3-phosphatidyltransferase (PGS1, P25578); Phosphatidate cytidylyltransferase, mitochondrial (TAM41, P53230); Phosphatidylglycerophosphatase GEP4, mitochondrial (GEP4, P38812); Protein UPS1, mitochondrial (UPS1, Q05776); Mitochondrial distribution and morphology protein 34 (MDM34, P53083); Phosphatidate cytidylyltransferase (CDS1, P38221); Mitochondrial distribution and morphology protein 35 (MDM35, O60200); Maintenance of mitochondrial morphology protein 1 (MMM1, P41800); Mitochondrial distribution and morphology protein 10 (MDM10, P18409); Mitochondrial distribution and morphology protein 12 (MDM12, Q92328); Cardiolipin synthase (CMP-forming) (CRD1, Q07560); lipase Cldp1 (CENPK1137D_3078, N1P9W4); transacylase Taz1p (CENPK1137D_1833, N1NWI7)

Metabolites
(2E)-Hexadecenoyl-CoA; 1-MLCL(0:0/12:0/14:1(9Z)/20:0); 1-palmitoylglycerol 3-phosphate; 2-MLCL(12:0/14:1(9Z)/20:0/0:0); CDP-DG(12:0/14:1(9Z)); CDP-DG(20:0/26:1(9Z)); CL(12:0/14:1(9Z)/20:0/26:1(9Z)); Coenzyme A; Cytidine monophosphate; Cytidine triphosphate; Glycerol 3-phosphate; Glycerone phosphate; Hydrogen Ion; NADP; NADPH; PA(12:0/14:1(9Z)); PG(16:0/16:0); PGP(16:0/16:0); Palmityl-CoA; Phosphate; Pyrophosphate; Water